Fatty acid biosynthesis in Lactobacillus delbrueckii subsp. bulgaricus ND02
Subsystem of Lactobacillus delbrueckii subsp. bulgaricus ND02 (Tjmoutinho/Lactobacillus), a genome-scale metabolic model of Lactobacillus delbrueckii subsp. bulgaricus ND02. It holds 18 reactions and 4 genes.
The model file names no subsystems; reactions are grouped by the subsystem or pathway that their identifiers have in BiGG, VMH, KEGG or MetaCyc, so a group may be only a fragment of its pathway.

1. Dodecanoyl-[acyl-carrier protein]:malonyl-CoA C-acyltransferase(decarboxylating, oxoacyl- and enoyl-reducing) (rxn05324_c), EC 1.3.1.9, 2.3.1.86
   NADH + 2 H+ + (2E)-Dodecenoyl-[acp] → NAD + Dodecanoyl-ACP  (cytosol)
   Genes: 767455_._3_._peg_._833

2. dodecanoyl-[acyl-carrier-protein]:malonyl-[acyl-carrier-protein] C-acyltransferase (decarboxylating) (rxn05345_c), EC 2.3.1.179, 2.3.1.180, 2.3.1.41
   Dodecanoyl-ACP + Malonyl-acyl-carrierprotein- → CO2 + 3-oxotetradecanoyl-acp + ACP  (cytosol)
   Genes: 767455_._3_._peg_._823 and 767455_._3_._peg_._827

3. [Acyl-carrier-protein] acetyltransferase (rxn05458_c)
   CoA + H+ + hexadecanoyl-acp ⇌ Palmitoyl-CoA + ACP  (cytosol)
   Genes: 767455_._3_._peg_._825

4. Malonyl-CoA:[acyl-carrier-protein] S-malonyltransferase (rxn05465_c), EC 2.3.1.39, 2.3.1.85, 2.3.1.86
   H+ + Malonyl-CoA + ACP ⇌ CoA + Malonyl-acyl-carrierprotein-  (cytosol)
   Genes: 767455_._3_._peg_._825

5. butyryl-[acyl-carrier protein]:malonyl-[acyl-carrier-protein] C-acyltransferase (decarboxylating) (rxn05346_c), EC 2.3.1.179, 2.3.1.180, 2.3.1.41
   Butyryl-ACP + Malonyl-acyl-carrierprotein- → CO2 + 3-Oxohexanoyl-[acp] + ACP  (cytosol)
   Genes: 767455_._3_._peg_._823 and 767455_._3_._peg_._827

6. acetyl-CoA:[acyl-carrier-protein] S-acetyltransferase (rxn05349_c), EC 2.3.1.179, 2.3.1.180, 2.3.1.38
   Acetyl-CoA + ACP ⇌ CoA + Acetyl-ACP  (cytosol)
   Genes: 767455_._3_._peg_._823 and 767455_._3_._peg_._827

7. Acyl-[acyl-carrier-protein]:malonyl-[acyl-carrier-protein] C-acyltransferase (decarboxylating) (rxn05347_c), EC 2.3.1.179, 2.3.1.180, 2.3.1.41
   Malonyl-acyl-carrierprotein- + Acetyl-ACP → CO2 + Acetoacetyl-ACP + ACP  (cytosol)
   Genes: 767455_._3_._peg_._823 and 767455_._3_._peg_._827

8. hexanoyl-[acyl-carrier protein]:malonyl-[acyl-carrier-protein] C-acyltransferase (decarboxylating) (rxn05350_c), EC 2.3.1.179, 2.3.1.180, 2.3.1.41
   H+ + Hexanoyl-ACP + Malonyl-acyl-carrierprotein- → CO2 + 3-oxooctanoyl-acp + ACP  (cytosol)
   Genes: 767455_._3_._peg_._823 and 767455_._3_._peg_._827

9. Decanoyl-[acyl-carrier protein]:malonyl-[acyl-carrier-protein] C-acyltransferase (decarboxylating) (rxn05348_c), EC 2.3.1.179, 2.3.1.180, 2.3.1.41
   Decanoyl-ACP + Malonyl-acyl-carrierprotein- → CO2 + 3-oxododecanoyl-acp + ACP  (cytosol)
   Genes: 767455_._3_._peg_._823 and 767455_._3_._peg_._827

10. Tetradecanoyl-[acyl-carrier protein]:malonyl-[acyl-carrier-protein] C-acyltransferase (decarboxylating) (rxn05344_c), EC 2.3.1.179, 2.3.1.180, 2.3.1.41
   Myristoyl-ACP + Malonyl-acyl-carrierprotein- → CO2 + 3-oxohexadecanoyl-acp + ACP  (cytosol)
   Genes: 767455_._3_._peg_._823 and 767455_._3_._peg_._827

11. Octanoyl-[acyl-carrier protein]:malonyl-[acyl-carrier-protein] C-acyltransferase (decarboxylating) (rxn05343_c), EC 2.3.1.179, 2.3.1.180, 2.3.1.41
   Octanoyl-ACP + Malonyl-acyl-carrierprotein- → CO2 + 3-oxodecanoyl-acp + ACP  (cytosol)
   Genes: 767455_._3_._peg_._823 and 767455_._3_._peg_._827

12. Decanoyl-[acyl-carrier protein]:malonyl-CoA C-acyltransferase(decarboxylating, oxoacyl- and enoyl-reducing) (rxn05327_c), EC 1.3.1.9, 2.3.1.86
   NADH + 2 H+ + (2E)-Decenoyl-[acp] → NAD + Decanoyl-ACP  (cytosol)
   Genes: 767455_._3_._peg_._833

13. Butyryl-[acyl-carrier protein]:malonyl-CoA C-acyltransferase(decarboxylating, oxoacyl- and enoyl-reducing) (rxn05322_c), EC 1.3.1.9, 2.3.1.86
   NADH + 2 H+ + But-2-enoyl-[acyl-carrier protein] → NAD + Butyryl-ACP  (cytosol)
   Genes: 767455_._3_._peg_._833

14. rxn07579 (rxn07579_c), EC 1.3.1.-, 1.3.1.9
   NADH + H+ + (2E)-Octadecenoyl-[acp] ⇌ NAD + Stearoyl-[acyl-carrier protein]  (cytosol)
   Genes: 767455_._3_._peg_._833

15. Octanoyl-[acyl-carrier protein]:malonyl-CoA C-acyltransferase(decarboxylating, oxoacyl- and enoyl-reducing) (rxn05325_c), EC 1.3.1.9, 2.3.1.86
   NADH + H+ + (2E)-Octenoyl-[acp] → NAD + Octanoyl-ACP  (cytosol)
   Genes: 767455_._3_._peg_._833

16. Hexadecanoyl-[acyl-carrier protein]:malonyl-CoA C-acyltransferase(decarboxylating, oxoacyl- and enoyl-reducing) (rxn05328_c), EC 1.3.1.9, 2.3.1.86
   NADH + H+ + (2E)-Hexadecenoyl-[acp] → NAD + hexadecanoyl-acp  (cytosol)
   Genes: 767455_._3_._peg_._833

17. Tetradecanoyl-[acyl-carrier protein]:malonyl-CoA C-acyltransferase(decarboxylating, oxoacyl- and enoyl-reducing) (rxn05323_c), EC 1.3.1.9, 2.3.1.86
   NADH + 2 H+ + (2E)-Tetradecenoyl-[acp] → NAD + Myristoyl-ACP  (cytosol)
   Genes: 767455_._3_._peg_._833

18. Hexanoyl-[acyl-carrier protein]:malonyl-CoA C-acyltransferase(decarboxylating, oxoacyl- and enoyl-reducing) (rxn05326_c), EC 1.3.1.9, 2.3.1.86
   NADH + H+ + (2E)-Hexenoyl-[acp] → NAD + Hexanoyl-ACP  (cytosol)
   Genes: 767455_._3_._peg_._833